One subsystem of CS_bin_22_pep (JianfengLiu1/Biohydrogen_GEMs_iMeta), a genome-scale metabolic model of an organism or community that the file does not name: 12 reactions.
The model file names no subsystems; reactions are grouped by the subsystem or pathway that their identifiers have in BiGG, VMH, KEGG or MetaCyc, so a group may be only a fragment of its pathway.

reaction | equation | compartment | EC | gene rule | PMID
Isobutyryl phosphotransacetylase | Isobutyryl-CoA + Phosphate => CoA + Isobutyryl phosphate | cytosol | - | - | -
Isobutyryl p acyl kinase | ADP + Isobutyryl phosphate => 2 methylpropanoic acid + ATP | cytosol | - | - | -
2 methylpropanoic acid transport H symport | 2 methylpropanoic acid [cytosol] + H+ [cytosol] <=> 2 methylpropanoic acid [extracellular space] + H+ [extracellular space] | several | - | - | -
Phosphoserine:homoserine phosphotransferase | L-Homoserine + O-Phospho-L-serine => O-Phospho-L-homoserine + L-Serine | cytosol | - | - | -
3-isopropylmalate dehydrogenase | 3-Carboxy-2-hydroxy-4-methylpentanoate + NAD+ => (2S)-2-isopropyl-3-oxosuccinate + H+ + NADH | cytosol | - | - | -
(2S)-2-isopropyl-3-oxosuccinate decarboxylation (spontaneous) | (2S)-2-isopropyl-3-oxosuccinate + H+ => 4-Methyl-2-oxopentanoate + CO2 | cytosol | - | - | -
Citramalate synthase | Acetyl-CoA + H2O + Pyruvate => Citramalate + CoA + H+ | cytosol | - | - | -
Citramalate dehydratase | Citramalate <=> Citraconate + H2O | cytosol | - | - | -
3-methylmalate hydratase | Citraconate + H2O <=> D-erythro-3-Methylmalate | cytosol | 4.2.1.35 | - | -
Argininosuccinate synthase, reversible | L-Aspartate + ATP + L-Citrulline => AMP + N(omega)-(L-Arginino)succinate + Diphosphate | cytosol | - | - | -
Phosphoribosyl-ATP pyrophosphatase | H2O + 1-(5-Phosphoribosyl)-ATP => Diphosphate + 1-(5-Phosphoribosyl)-AMP | cytosol | - | - | -
Shikimate kinase | ATP + Shikimate => ADP + Shikimate 5-phosphate | cytosol | - | - | -

Subsystem: Amino Acid Metabolism